Nucleotide salvage pathway in Leminorella grimontii ATCC 33999 = DSM 5078
Subsystem of AGORA 1.03 Leminorella grimontii ATCC 33999 = DSM 5078, a genome-scale metabolic model of Leminorella grimontii ATCC 33999 = DSM 5078. It holds 4 reactions and 4 genes.

- Adenine + 5-Phospho-alpha-D-ribose 1-diphosphate -> AMP + Diphosphate in the cytosol. Adenine Phosphoribosyltransferase (EC 2.4.2.7, 2.4.2.8), encoded by g.206563.CDS.3543.
- Guanine + 5-Phospho-alpha-D-ribose 1-diphosphate -> GMP + Diphosphate in the cytosol. Guanine Phosphoribosyltransferase (EC 2.4.2.22, 2.4.2.7, 2.4.2.8), encoded by g.206563.CDS.1964 or g.206563.CDS.3547.
- Hypoxanthine + 5-Phospho-alpha-D-ribose 1-diphosphate -> IMP + Diphosphate in the cytosol. Hypoxanthine Phosphoribosyltransferase (Hypoxanthine) (EC 2.4.2.8), encoded by g.206563.CDS.1964.
- 5-Phospho-alpha-D-ribose 1-diphosphate + uracil -> Diphosphate + UMP in the cytosol. uracil phosphoribosyltransferase (EC 2.4.2.9), encoded by g.206563.CDS.1644 and unknown gene.